Fatty acid activation in Saccharomyces cerevisiae S288C
Subsystem of DBVPG1788 (cdanielmachado/yeast_36_strains), a genome-scale metabolic model of Saccharomyces cerevisiae S288C. It holds 4 reactions and 3 genes.
The model file names no subsystems; reactions are grouped by the subsystem or pathway that their identifiers have in BiGG, VMH, KEGG or MetaCyc, so a group may be only a fragment of its pathway.

reaction | equation | compartment | EC | gene rule | PMID
Fatty acid  CoA ligase  hexadecanoate | ATP + CoA + Hexadecanoate (n-C16:0) <=> AMP + Palmitoyl-CoA (n-C16:0CoA) + Diphosphate | cytosol | 6.2.1.3 | FAA3 or FAA1 or FAA4 | -
Fatty acid  CoA ligase  hexadecenoate | ATP + CoA + Hexadecenoate (n-C16:1) <=> AMP + Hexadecenoyl-CoA (n-C16:1CoA) + Diphosphate | cytosol | - | FAA3 or FAA1 or FAA4 | -
Fatty acid  CoA ligase  octadecanoate | ATP + CoA + Octadecanoate (n-C18:0) <=> AMP + Diphosphate + Stearoyl-CoA (n-C18:0CoA) | cytosol | 6.2.1.3 | FAA3 or FAA1 or FAA4 | -
Fatty acid  CoA ligase  octadecenoate | ATP + CoA + Octadecenoate (n-C18:1) <=> AMP + Octadecenoyl-CoA (n-C18:1CoA) + Diphosphate | cytosol | - | FAA3 or FAA1 or FAA4 | -

Genes: FAA3, FAA1, FAA4